A KEGG organism pathway
Organism: Desulfurococcus amylolyticus 1221n (Prokaryotes > Archaea > Thermoproteota > Desulfurococcus)
Projected from a reference pathway through KEGG orthologs, so not all of it need apply to this organism.

Reaction sequence 1:
1) GTP => (8S)-3',8-Cyclo-7,8-dihydroguanosine 5'-triphosphate. GTP + S-Adenosyl-L-methionine + Reduced acceptor <=> (8S)-3',8-Cyclo-7,8-dihydroguanosine 5'-triphosphate + 5'-Deoxyadenosine + L-Methionine + Acceptor (R09394, EC 4.1.99.22). Catalysed by GTP 3',8-cyclase: DKAM_0214.
2) (8S)-3',8-Cyclo-7,8-dihydroguanosine 5'-triphosphate => Precursor Z. (8S)-3',8-Cyclo-7,8-dihydroguanosine 5'-triphosphate + H2O <=> Precursor Z + Diphosphate (R11372, EC 4.6.1.17). Catalysed by cyclic pyranopterin monophosphate synthase: DKAM_0213.
3) Precursor Z => Molybdopterin. Precursor Z + 2 Thiocarboxy-[sulfur-carrier protein] <=> Molybdopterin + 2 Sulfur-carrier protein (R09395, EC 2.8.1.12). Catalysed by molybdopterin synthase catalytic subunit: DKAM_0211.
4) Molybdopterin => Adenylated molybdopterin. ATP + Molybdopterin <=> Diphosphate + Adenylated molybdopterin (R09726, EC 2.7.7.75). Catalysed by molybdopterin adenylyltransferase: DKAM_0202.
5) Adenylated molybdopterin => Molybdoenzyme molybdenum cofactor. Adenylated molybdopterin + Molybdate <=> Molybdoenzyme molybdenum cofactor + AMP + H2O (R09735, EC 2.10.1.1). Catalysed by molybdopterin molybdotransferase: DKAM_0502, DKAM_0715.

Reaction sequence 2 (genes listed for only part of it):
1) Glycine + NAD+ => ADP-5-ethyl-4-methylthiazole-2-carboxylate. NAD+ + Glycine + Hydrogen sulfide <=> Nicotinamide + ADP-5-ethyl-4-methylthiazole-2-carboxylate + 3 H2O (R12026, EC 2.4.2.59). Catalysed by sulfide-dependent adenosine diphosphate thiazole synthase: DKAM_0713.
2) ADP-5-ethyl-4-methylthiazole-2-carboxylate => 2-(2-Carboxy-4-methylthiazol-5-yl)ethyl phosphate. Reaction R10711. No gene is listed for this step.
3) New starting compound: Aminoimidazole ribotide => 4-Amino-2-methyl-5-(phosphooxymethyl)pyrimidine. Aminoimidazole ribotide + S-Adenosyl-L-methionine <=> 4-Amino-2-methyl-5-(phosphooxymethyl)pyrimidine + 5'-Deoxyadenosine + L-Methionine + Formate + CO (R03472, EC 4.1.99.17). Catalysed by phosphomethylpyrimidine synthase: DKAM_0122.
4) 4-Amino-2-methyl-5-(phosphooxymethyl)pyrimidine => 4-Amino-5-hydroxymethyl-2-methylpyrimidine diphosphate. ATP + 4-Amino-2-methyl-5-(phosphooxymethyl)pyrimidine <=> ADP + 4-Amino-5-hydroxymethyl-2-methylpyrimidine diphosphate (R04509, EC 2.7.4.7). Catalysed by hydroxymethylpyrimidine kinase / phosphomethylpyrimidine kinase / thiamine-phosphate diphosphorylase: DKAM_0714.
5) 4-Amino-5-hydroxymethyl-2-methylpyrimidine diphosphate + 2-(2-Carboxy-4-methylthiazol-5-yl)ethyl phosphate => Thiamin monophosphate. 4-Amino-5-hydroxymethyl-2-methylpyrimidine diphosphate + 2-(2-Carboxy-4-methylthiazol-5-yl)ethyl phosphate <=> Thiamin monophosphate + Diphosphate + CO2 (R10712, EC 2.5.1.3). Catalysed by hydroxymethylpyrimidine kinase / phosphomethylpyrimidine kinase / thiamine-phosphate diphosphorylase: DKAM_0714.
6) Thiamin monophosphate => Thiamin diphosphate. ATP + Thiamin monophosphate <=> ADP + Thiamin diphosphate (R00617, EC 2.7.4.16). Catalysed by thiamine-monophosphate kinase: DKAM_0574.

Reaction sequence 3 (genes listed for only part of it):
1) 3-Methyl-2-oxobutanoic acid => 2-Dehydropantoate. 5,10-Methylenetetrahydrofolate + 3-Methyl-2-oxobutanoic acid + H2O <=> Tetrahydrofolate + 2-Dehydropantoate (R01226, EC 2.1.2.11). Catalysed by 3-methyl-2-oxobutanoate hydroxymethyltransferase: DKAM_0341.
2) 2-Dehydropantoate => (R)-Pantoate. (R)-Pantoate + NADP+ <=> 2-Dehydropantoate + NADPH + H+ (R02472, EC 1.1.1.169). Catalysed by 2-dehydropantoate 2-reductase: DKAM_0342.
3) (R)-Pantoate => (R)-4-Phosphopantoate. ATP + (R)-Pantoate <=> ADP + (R)-4-Phosphopantoate (R09378, EC 2.7.1.169). Catalysed by pantoate kinase: DKAM_0337.
4) (R)-4-Phosphopantoate => D-4'-Phosphopantothenate. ATP + (R)-4-Phosphopantoate + beta-Alanine <=> AMP + Diphosphate + D-4'-Phosphopantothenate (R09379, EC 6.3.2.36). Catalysed by 4-phosphopantoate---beta-alanine ligase: DKAM_0336.
5) D-4'-Phosphopantothenate => (R)-4'-Phosphopantothenoyl-L-cysteine. CTP + D-4'-Phosphopantothenate + L-Cysteine <=> CMP + Diphosphate + (R)-4'-Phosphopantothenoyl-L-cysteine (R04231, EC 6.3.2.5). Catalysed by phosphopantothenoylcysteine decarboxylase / phosphopantothenate---cysteine ligase: DKAM_0332.
6) (R)-4'-Phosphopantothenoyl-L-cysteine => Pantetheine 4'-phosphate. (R)-4'-Phosphopantothenoyl-L-cysteine <=> Pantetheine 4'-phosphate + CO2 (R03269, EC 4.1.1.36). Catalysed by phosphopantothenoylcysteine decarboxylase / phosphopantothenate---cysteine ligase: DKAM_0332.
7) Pantetheine 4'-phosphate => Dephospho-CoA. Reaction R03035. No gene is listed for this step.
8) Dephospho-CoA => CoA. GTP + Dephospho-CoA <=> GDP + CoA (R12608, EC 2.7.1.237). Catalysed by GTP-dependent dephospho-CoA kinase: DKAM_1343.

Reaction sequence 4 (genes listed for only part of it):
1) L-Glutamine => Carbamoyl phosphate. Reaction R00575. No gene is listed for this step.
2) Carbamoyl phosphate => N-Carbamoyl-L-aspartate. Carbamoyl phosphate + L-Aspartate <=> Orthophosphate + N-Carbamoyl-L-aspartate (R01397, EC 2.1.3.2). Catalysed by aspartate carbamoyltransferase catalytic subunit: DKAM_0742.
3) N-Carbamoyl-L-aspartate => (S)-Dihydroorotate. Reaction R01993. No gene is listed for this step.
4) (S)-Dihydroorotate => Orotate. (S)-Dihydroorotate + NAD+ <=> Orotate + H+ + NADH (R01869, EC 1.3.1.14). Catalysed by dihydroorotate dehydrogenase electron transfer subunit: DKAM_0475; dihydroorotate dehydrogenase (NAD+) catalytic subunit: DKAM_0474.
5) Orotate + 5-Phospho-alpha-D-ribose 1-diphosphate => Orotidine 5'-phosphate. Orotidine 5'-phosphate + Diphosphate <=> Orotate + 5-Phospho-alpha-D-ribose 1-diphosphate (R01870, EC 2.4.2.10). Catalysed by orotate phosphoribosyltransferase: DKAM_0476.
6) Orotidine 5'-phosphate => UMP. Orotidine 5'-phosphate <=> UMP + CO2 (R00965, EC 4.1.1.23). Catalysed by orotidine-5'-phosphate decarboxylase: DKAM_0477.

Reaction sequence 5 (genes listed for only part of it):
1) IMP => N6-(1,2-Dicarboxyethyl)-AMP. GTP + IMP + L-Aspartate <=> GDP + Orthophosphate + N6-(1,2-Dicarboxyethyl)-AMP (R01135, EC 6.3.4.4). Catalysed by adenylosuccinate synthase: DKAM_0518.
2) N6-(1,2-Dicarboxyethyl)-AMP => AMP. N6-(1,2-Dicarboxyethyl)-AMP <=> Fumarate + AMP (R01083, EC 4.3.2.2). Catalysed by adenylosuccinate lyase: DKAM_0530.
3) AMP => ADP. ATP + AMP <=> 2 ADP (R00127, EC 2.7.4.3). Catalysed by adenylate kinase: DKAM_0908; adenylate kinase: DKAM_1384.
4) ADP => ATP. Reaction R00331. No gene is listed for this step.

Reaction sequence 6 (genes listed for only part of it):
1) UMP <=> UDP. ATP + UMP <=> ADP + UDP (R00158, EC 2.7.4.22). Catalysed by uridylate kinase: DKAM_1399.
2) UDP <=> UTP. Reaction R00156. No gene is listed for this step.
3) UTP => CTP. ATP + UTP + Ammonia <=> ADP + Orthophosphate + CTP (R00571, EC 6.3.4.2). Catalysed by CTP synthase: DKAM_0057. Alternatively: ATP + UTP + L-Glutamine + H2O <=> ADP + Orthophosphate + CTP + L-Glutamate (R00573, EC 6.3.4.2). Catalysed by CTP synthase: DKAM_0057.
4) CTP <=> CDP. Reaction R00570. No gene is listed for this step.

Further reactions:
- L-Glutamate => L-Glutamyl-tRNA(Glu). tRNA(Glu) + L-Glutamate + ATP <=> L-Glutamyl-tRNA(Glu) + Diphosphate + AMP (R05578, EC 6.1.1.17). Catalysed by glutamyl-tRNA synthetase: DKAM_1354.
- 3-Ketoglutaryl-[acp] methyl ester => 3-Hydroxyglutaryl-[acp] methyl ester. 3-Ketoglutaryl-[acp] methyl ester + NADPH + H+ <=> 3-Hydroxyglutaryl-[acp] methyl ester + NADP+ (R10116, EC 1.1.1.100). Catalysed by 3-oxoacyl-[acyl-carrier protein] reductase: DKAM_1094, DKAM_1401.
- 3-Ketopimeloyl-[acp] methyl ester => 3-Hydroxypimeloyl-[acp] methyl ester. 3-Ketopimeloyl-[acp] methyl ester + NADPH + H+ <=> 3-Hydroxypimeloyl-[acp] methyl ester + NADP+ (R10120, EC 1.1.1.100). Catalysed by 3-oxoacyl-[acyl-carrier protein] reductase: DKAM_1094, DKAM_1401.
- Adenylyl-[sulfur-carrier protein] => Thiocarboxy-[sulfur-carrier protein]. [Enzyme]-S-sulfanylcysteine + Adenylyl-[sulfur-carrier protein] + Reduced acceptor <=> AMP + Thiocarboxy-[sulfur-carrier protein] + [Enzyme]-cysteine + Acceptor (R07461, EC 2.8.1.4). Catalysed by tRNA uracil 4-sulfurtransferase: DKAM_0691.
- 4-Hydroxy-3-polyprenylbenzoate => 2-Polyprenylphenol. 2-Polyprenylphenol + CO2 <=> 4-Hydroxy-3-polyprenylbenzoate (R04985, EC 4.1.1.98). Catalysed by flavin prenyltransferase: DKAM_0045.
- Deamino-NAD+ => NAD+. ATP + Deamino-NAD+ + Ammonia <=> AMP + Diphosphate + NAD+ (R00189, EC 6.3.1.5). Catalysed by NAD+ synthase: DKAM_1467.
- D-Mannose 1-phosphate => GDP-mannose. GTP + D-Mannose 1-phosphate <=> Diphosphate + GDP-mannose (R00885, EC 2.7.7.13). Catalysed by mannose-1-phosphate guanylyltransferase: DKAM_0111, DKAM_0831.
- L-Tyrosine => Tyramine. L-Tyrosine <=> Tyramine + CO2 (R00736, EC 4.1.1.25). Catalysed by tyrosine decarboxylase / aspartate 1-decarboxylase: DKAM_0021.
- L-Aspartate => beta-Alanine. L-Aspartate <=> beta-Alanine + CO2 (R00489, EC 4.1.1.11). Catalysed by tyrosine decarboxylase / aspartate 1-decarboxylase: DKAM_0021.
- Tetrahydrofolate => 5,10-Methylenetetrahydrofolate. 5,10-Methylenetetrahydrofolate + Glycine + H2O <=> Tetrahydrofolate + L-Serine (R00945, EC 2.1.2.1). Catalysed by glycine hydroxymethyltransferase: DKAM_0300.
- D-Ribose 5-phosphate + D-Glyceraldehyde 3-phosphate + L-Glutamine => Pyridoxal phosphate. D-Ribose 5-phosphate + D-Glyceraldehyde 3-phosphate + L-Glutamine <=> Pyridoxal phosphate + L-Glutamate + 3 H2O + Orthophosphate (R10089, EC 4.3.3.6). Catalysed by pyridoxal 5'-phosphate synthase pdxS subunit: DKAM_0482; pyridoxal 5'-phosphate synthase pdxT subunit: DKAM_0481.
- 4-Methyl-5-(2-phosphooxyethyl)thiazole + 4-Amino-5-hydroxymethyl-2-methylpyrimidine diphosphate => Thiamin monophosphate. 4-Amino-5-hydroxymethyl-2-methylpyrimidine diphosphate + 4-Methyl-5-(2-phosphooxyethyl)thiazole <=> Diphosphate + Thiamin monophosphate (R03223, EC 2.5.1.3). Catalysed by hydroxymethylpyrimidine kinase / phosphomethylpyrimidine kinase / thiamine-phosphate diphosphorylase: DKAM_0714.
- NAD+ => NADP+. ATP + NAD+ <=> ADP + NADP+ (R00104, EC 2.7.1.23). Catalysed by NAD+ kinase: DKAM_1065.
- 4-Amino-5-hydroxymethyl-2-methylpyrimidine => 4-Amino-2-methyl-5-(phosphooxymethyl)pyrimidine. ATP + 4-Amino-5-hydroxymethyl-2-methylpyrimidine <=> ADP + 4-Amino-2-methyl-5-(phosphooxymethyl)pyrimidine (R03471, EC 2.7.1.49). Catalysed by hydroxymethylpyrimidine kinase / phosphomethylpyrimidine kinase / thiamine-phosphate diphosphorylase: DKAM_0714.
- Enzyme N6-(dihydrolipoyl)lysine <=> Enzyme N6-(lipoyl)lysine. Enzyme N6-(dihydrolipoyl)lysine + NAD+ <=> Enzyme N6-(lipoyl)lysine + NADH + H+ (R07618, EC 1.8.1.4). Catalysed by dihydrolipoyl dehydrogenase: DKAM_0296.
- L-Methionine => S-Adenosyl-L-methionine. Orthophosphate + Diphosphate + S-Adenosyl-L-methionine <=> ATP + L-Methionine + H2O (R00177, EC 2.5.1.6). Catalysed by S-adenosylmethionine synthetase: DKAM_0024.
- Nicotinate => Nicotinate D-ribonucleotide. Nicotinate D-ribonucleotide + Diphosphate + ADP + Orthophosphate <=> Nicotinate + 5-Phospho-alpha-D-ribose 1-diphosphate + ATP + H2O + H+ (R01724, EC 6.3.4.21). Catalysed by nicotinate phosphoribosyltransferase: DKAM_0842.
- 7,8-Dihydromethanopterin => 5,6,7,8-Tetrahydromethanopterin. 5,6,7,8-Tetrahydromethanopterin + Acceptor <=> 7,8-Dihydromethanopterin + Reduced acceptor (R10802, EC 1.5.99.15). Catalysed by dihydromethanopterin reductase (acceptor): DKAM_0424.
- Octanoic acid => [Lipoyl-carrier protein E2]-N6-octanoyl-L-lysine. ATP + Octanoic acid + Lipoyl-carrier protein E2 <=> [Lipoyl-carrier protein E2]-N6-octanoyl-L-lysine + AMP + Diphosphate (R12429, EC 6.3.1.20). Catalysed by lipoate---protein ligase: DKAM_0075.

This pathway is Biosynthesis of cofactors - Desulfurococcus amylolyticus 1221n.
KEGG pathway dka01240
Class: Pathway map

Modules complete in this genome:
- Molybdenum cofactor biosynthesis, GTP => molybdenum cofactor (M00880)
- Pyridoxal phosphate biosynthesis, R5P + glyceraldehyde-3P + glutamine => pyridoxal-P (M00916)
- Thiamine biosynthesis, archaea, AIR (+ NAD+) => TMP/TPP (M00896)
